Model Exported from COBRA Toolbox (emilpaulitz/PCM): terpenoid backbone biosynthesis, MEP/DOXP pathway
Organism: an organism or community that the file does not name
6 reactions and 4 genes.

reaction | equation | compartment | EC | gene rule | PMID
1-deoxy-D-xylulose-5-phosphate_isomeroreductase | NADP+ + 2-C-Methyl-D-erythritol_4-phosphate ⇌ NADPH + H+, proton + 1-Deoxy-D-xylulose_5-phosphate | chloroplast | 1.1.1.267 | - | -
1-deoxy-D-xylulose-5-phosphate_synthase | Pyruvate + H+, proton + Glyceraldehyde 3-phosphate → CO2, carbon dioxide + 1-Deoxy-D-xylulose_5-phosphate | chloroplast | 2.2.1.7 | EPI10_021409 or lcl_SMMG02000003.1_prot_KAA3481009.1_2410 | -
2-C-methyl-D-erythritol 4-phosphate cytidylyltransferase | Cytidine triphosphate + H+, proton + 2-C-Methyl-D-erythritol_4-phosphate ⇌ Diphosphate, Pyrophosphate + 4-Cytidine_5-diphospho-2-C-methyl-D-erythritol | chloroplast | 2.7.7.60 | - | -
CDP-ME_kinase | Adenosine 5-triphosphate + 4-Cytidine_5-diphospho-2-C-methyl-D-erythritol → Adenosine 5-diphosphate + H+, proton + 2-Phospho-4-cytidine_5-diphospho-2-C-methyl-D-erythritol | chloroplast | 2.7.1.148 | EPI10_013488 | -
(E)-4-hydroxy-3-methylbut-2-enyl-diphosphate synthase | H+, proton + 2 Reduced ferredoxin + 2-C-Methyl-D-erythritol 2 4-cyclodiphosphate → H2O, water + 2 Oxidized ferredoxin + [PR0101] 1-Hydroxy-2-methyl-2-butenyl_4-diphosphate | chloroplast | 1.17.7.1 | lcl_SMMG02000006.1_prot_KAA3468804.1_649 | -
dimethylallyltranstransferase_d0 | [PR0101] Isopentenyl_diphosphate + Dimethylallyl_diphosphate → Diphosphate, Pyrophosphate + Geranyl_diphosphate | chloroplast | 2.5.1.1 | - | -